SRR9220460.asm1 (Gibbons-Lab/2021_microbiome_course_data): Glyoxylate and dicarboxylate metabolism
Organism: an organism or community that the file does not name
3 reactions and 6 genes.
The model file names no subsystems; reactions are grouped by the subsystem or pathway that their identifiers have in BiGG, VMH, KEGG or MetaCyc, so a group may be only a fragment of its pathway.

1. 2-dehydro-3-deoxy-phosphogluconate aldolase, EC 4.1.3.16, 4.1.3.42
   4 Hydroxy 2 oxoglutarate <=> Glyoxylate + Pyruvate  (cytosol)
   Genes: k141_301_12 and k141_301_13

2. Glyoxylate oxidase
   Glyoxylate + H2O + NAD+ => 2 H+ + NADH + Oxalate  (cytosol)
   Genes: k141_453_42 or k141_464_10

3. (3R)-3-Hydroxybutanoyl-CoA hydro-lyase, EC 4.2.1.55
   (R)-3-Hydroxybutyryl-CoA <=> Crotonoyl-CoA + H2O  (cytosol)
   Genes: k141_168_12 or k141_229_103

Genes: k141_301_12, k141_301_13, k141_453_42, k141_464_10, k141_168_12, k141_229_103